A KEGG organism pathway
Organism: Amycolatopsis sp. TNS106 (Prokaryotes > Bacteria > Actinomycetota > Amycolatopsis)
Genes are placed on KEGG's reference pathway by orthology. The organism may not use every step.
Only part of this genome's gene assignments is listed here.

## Interactions and regulation (reference wiring, genes placed by orthology)
* D-Glucose is linked to CVV72_15510 [crr] (relation type not given).
* CVV72_15510 [crr] is linked to D-Glucose 6-phosphate (relation type not given).
* Maltose/D-Glucose is linked to CVV72_15510 [crr] (relation type not given).
* CVV72_15510 [crr] is linked to Maltose 6'-phosphate/D-Glucose 6-phosphate (relation type not given).
* Arbutin/Salicin/Cellobiose is linked to CVV72_15510 [crr] (relation type not given).
* CVV72_15510 [crr] is linked to Arbutin 6-phosphate/Salicin 6-phosphate/6-Phospho-beta-D-glucosyl-(1,4)-D-glucose (relation type not given).
* alpha,alpha-Trehalose is linked to CVV72_15510 [crr] (relation type not given).
* CVV72_15510 [crr] is linked to alpha,alpha'-Trehalose 6-phosphate (relation type not given).
* N-Acetylmuramate is linked to CVV72_15510 [crr] (relation type not given).
* CVV72_15510 [crr] is linked to N-Acetylmuramic acid 6-phosphate (relation type not given).

## Genes
* CVV72_15510: PTS glucose transporter subunit IIA [K02777; EC 2.7.1.-]
* ptsP (CVV72_29250): phosphoenolpyruvate-protein phosphotransferase (PTS system enzyme I) [K08483; EC 2.7.3.9]

The pathway described above: Phosphotransferase system (PTS) - Amycolatopsis sp. TNS106
KEGG pathway amys02060
Class: Environmental Information Processing > Membrane transport
